Microbial metabolism in diverse environments - Formosa bonchosmolovskayae
KEGG pathway fbh01120
Organism: Formosa bonchosmolovskayae (Prokaryotes > Bacteria > Bacteroidota > Formosa)
Genes are placed on KEGG's reference pathway by orthology. The organism may not use every step.
Only part of this genome's gene assignments is listed here.
Class: Pathway map

Reactions:
  Acetyl-CoA <=> Malonyl-CoA. ATP + Acetyl-CoA + HCO3- <=> ADP + Orthophosphate + Malonyl-CoA (R00742, EC 6.4.1.2). Catalysed by acetyl-CoA carboxylase, biotin carboxylase subunit: accC (ACKC83_04590); acetyl-CoA carboxylase carboxyl transferase subunit beta: accD (ACKC83_07990).
  Fumarate <=> (S)-Malate. (S)-Malate <=> Fumarate + H2O (R01082, EC 4.2.1.2). Catalysed by fumarate hydratase, class II: fumC (ACKC83_15105).
  Succinate <=> Succinyl-CoA. ATP + Succinate + CoA <=> ADP + Orthophosphate + Succinyl-CoA (R00405, EC 6.2.1.5). Catalysed by succinyl-CoA synthetase alpha subunit: sucD (ACKC83_14805); succinyl-CoA synthetase beta subunit: sucC (ACKC83_09365).
  Glutaryl-CoA <=> Crotonoyl-CoA. Glutaryl-CoA + Electron-transferring flavoprotein <=> Crotonoyl-CoA + Reduced electron-transferring flavoprotein + CO2 (R02488, EC 1.3.8.6). Catalysed by glutaryl-CoA dehydrogenase: ACKC83_06645.
  Acetate <=> Acetyl-CoA. ATP + Acetate + CoA <=> AMP + Diphosphate + Acetyl-CoA (R00235, EC 6.2.1.1). Catalysed by acetyl-CoA synthetase: acs (ACKC83_11515).
  L-Aspartate <=> 4-Phospho-L-aspartate. ATP + L-Aspartate <=> ADP + 4-Phospho-L-aspartate (R00480, EC 2.7.2.4). Catalysed by bifunctional aspartokinase / homoserine dehydrogenase 1: thrA (ACKC83_02830), thrA (ACKC83_15115).
  Glycolaldehyde <=> Glycolate. Glycolaldehyde + NAD+ + H2O <=> Glycolate + NADH + H+ (R01333, EC 1.2.1.21). Catalysed by lactaldehyde dehydrogenase / glycolaldehyde dehydrogenase: aldA (ACKC83_07110).
  Pyruvate <=> Phosphoenolpyruvate. ATP + Pyruvate <=> ADP + Phosphoenolpyruvate (R00200, EC 2.7.1.40). Catalysed by pyruvate kinase: pyk (ACKC83_05580).
  Pyruvate <=> Acetyl-CoA. Pyruvate + CoA + NAD+ <=> Acetyl-CoA + CO2 + NADH + H+ (R00209, EC 1.2.1.104). Catalysed by dihydrolipoyl dehydrogenase: lpdA (ACKC83_00285), lpdA (ACKC83_13685).
  2-Oxoglutarate <=> Succinyl-CoA. 2-Oxoglutarate + CoA + NAD+ <=> Succinyl-CoA + CO2 + NADH + H+ (R08549, EC 1.2.1.105). Catalysed by dihydrolipoyl dehydrogenase: lpdA; 2-oxoglutarate dehydrogenase E2 component (dihydrolipoamide succinyltransferase): odhB (ACKC83_03755).
  L-Homoserine <=> L-Aspartate 4-semialdehyde. L-Homoserine + NAD+ <=> L-Aspartate 4-semialdehyde + NADH + H+ (R01773, EC 1.1.1.3). Catalysed by bifunctional aspartokinase / homoserine dehydrogenase 1: thrA.
  L-Homoserine <=> L-Aspartate 4-semialdehyde. L-Homoserine + NADP+ <=> L-Aspartate 4-semialdehyde + NADPH + H+ (R01775, EC 1.1.1.3). Catalysed by bifunctional aspartokinase / homoserine dehydrogenase 1: thrA.
  (S)-Lactaldehyde <=> (S)-Lactate. (S)-Lactaldehyde + NAD+ + H2O <=> (S)-Lactate + NADH + H+ (R01446, EC 1.2.1.22). Catalysed by lactaldehyde dehydrogenase / glycolaldehyde dehydrogenase: aldA.
  2,3,4,5-Tetrahydrodipicolinate <=> (2S,4S)-4-Hydroxy-2,3,4,5-tetrahydrodipicolinate. 2,3,4,5-Tetrahydrodipicolinate + NAD+ + H2O <=> (2S,4S)-4-Hydroxy-2,3,4,5-tetrahydrodipicolinate + NADH + H+ (R04198, EC 1.17.1.8). Catalysed by 4-hydroxy-tetrahydrodipicolinate reductase: dapB (ACKC83_10470).
  2,3,4,5-Tetrahydrodipicolinate <=> (2S,4S)-4-Hydroxy-2,3,4,5-tetrahydrodipicolinate. 2,3,4,5-Tetrahydrodipicolinate + NADP+ + H2O <=> (2S,4S)-4-Hydroxy-2,3,4,5-tetrahydrodipicolinate + NADPH + H+ (R04199, EC 1.17.1.8). Catalysed by 4-hydroxy-tetrahydrodipicolinate reductase: dapB.
